Fatty acid biosynthesis in Prochlorococcus marinus subsp. pastoris str. CCMP1986
Subsystem of Model Exported from COBRA Toolbox (segrelab/Prochlorococcus_Model), a genome-scale metabolic model of Prochlorococcus marinus subsp. pastoris str. CCMP1986. It holds 39 reactions and 10 genes.

reaction | equation | compartment | EC | gene rule | PMID
R01706: Oleoyl-[acyl-carrier protein] hydrolase | H2O + Hexadecanoyl-(acp) ⇌ Acyl-carrier protein + Hexadecanoic acid | cytoplasm | - | - | -
R01624: acetyl-CoA:[acyl-carrier-protein] S-acetyltransferase | Acyl-carrier protein + Acetyl_CoA → CoA + Acetyl-(acyl-carrier protein) | cytoplasm | - | COBRAProtein43 | -
R04355: Acyl-[acyl-carrier-protein]:malonyl-[acyl-carrier-protein] C-acyltransferase | Malonyl-(acyl-carrier protein) + Acetyl-(acyl-carrier protein) → CO2 + Acyl-carrier protein + Acetoacetyl-(acp) | cytoplasm | - | COBRAProtein43 and COBRAProtein524 | -
R04533: (3R)-3-Hydroxybutanoyl-[acyl-carrier protein]:NADP+ oxidoreductase | NADP+ + (3R)-3-Hydroxybutanoyl-(acyl-carrier protein) ⇌ NADPH + H+ + Acetoacetyl-(acp) | cytoplasm | - | COBRAProtein175 | -
R01626: Malonyl-CoA:[acyl-carrier-protein] S-malonyltransferase | Malonyl-CoA + Acyl-carrier protein → CoA + Malonyl-(acyl-carrier protein) | cytoplasm | - | COBRAProtein523 and COBRAProtein44 and COBRAProtein524 and COBRAProtein43 and COBRAProtein455 | -
R04726: dodecanoyl-[acyl-carrier-protein]:malonyl-[acyl-carrier-protein] C-acyltransferase | Malonyl-(acyl-carrier protein) + Dodecanoyl-(acyl-carrier protein) → CO2 + Acyl-carrier protein + 3-Oxotetradecanoyl-(acp) | cytoplasm | - | COBRAProtein524 | -
R04566: (3R)-3-Hydroxytetradecanoyl-[acyl-carrier-protein]:NADP+ oxidoreductase | NADP+ + (3R)-3-Hydroxytetradecanoyl-(acyl-carrier protein) ⇌ NADPH + H+ + 3-Oxotetradecanoyl-(acp) | cytoplasm | - | COBRAProtein175 | -
R04952: butyryl-[acyl-carrier protein]:malonyl-[acyl-carrier-protein] C-acyltransferase | Malonyl-(acyl-carrier protein) + Butyryl-(acp) → CO2 + Acyl-carrier protein + 3-Oxohexanoyl-(acp) | cytoplasm | - | COBRAProtein43 and COBRAProtein524 and COBRAProtein455 | -
R04953: (3R)-3-Hydroxyhexanoyl-[acyl-carrier-protein]:NADP+ oxidoreductase | NADP+ + (R)-3-Hydroxyhexanoyl-(acp) ⇌ NADPH + H+ + 3-Oxohexanoyl-(acp) | cytoplasm | - | COBRAProtein175 | -
R04957: hexanoyl-[acyl-carrier protein]:malonyl-[acyl-carrier-protein] C-acyltransferase | Malonyl-(acyl-carrier protein) + Hexanoyl-(acp) → CO2 + Acyl-carrier protein + 3-Oxooctanoyl-(acp) | cytoplasm | - | COBRAProtein524 | -
R04536: (3R)-3-Hydroxyoctanoyl-[acyl-carrier-protein]:NADP+ oxidoreductase | NADP+ + (3R)-3-Hydroxyoctanoyl-(acyl-carrier protein) ⇌ NADPH + H+ + 3-Oxooctanoyl-(acp) | cytoplasm | - | COBRAProtein175 | -
R04960: Octanoyl-[acyl-carrier protein]:malonyl-[acyl-carrier-protein] C-acyltransferase | Malonyl-(acyl-carrier protein) + Octanoyl-(acp) → CO2 + Acyl-carrier protein + 3-Oxodecanoyl-(acp) | cytoplasm | - | COBRAProtein524 | -
R04534: (3R)-3-Hydroxydecanoyl-[acyl-carrier-protein]:NADP+ oxidoreductase | NADP+ + (3R)-3-Hydroxydecanoyl-(acyl-carrier protein) ⇌ NADPH + H+ + 3-Oxodecanoyl-(acp) | cytoplasm | - | COBRAProtein175 | -
R04963: Decanoyl-[acyl-carrier protein]:malonyl-[acyl-carrier-protein] C-acyltransferase | Malonyl-(acyl-carrier protein) + Decanoyl-(acp) → CO2 + Acyl-carrier protein + 3-Oxododecanoyl-(acp) | cytoplasm | - | COBRAProtein524 | -
R04964: (3R)-3-Hydroxydodecanoyl-[acyl-carrier-protein]:NADP+ oxidoreductase | NADP+ + (R)-3-Hydroxydodecanoyl-(acp) ⇌ NADPH + H+ + 3-Oxododecanoyl-(acp) | cytoplasm | - | COBRAProtein175 | -
R04968: Tetradecanoyl-[acyl-carrier protein]:malonyl-[acyl-carrier-protein] C-acyltransferase | Malonyl-(acyl-carrier protein) + Tetradecanoyl-(acp) → CO2 + Acyl-carrier protein + 3-Oxohexadecanoyl-(acp) | cytoplasm | - | COBRAProtein524 | -
R04543: (3R)-3-Hydroxypalmitoyl-[acyl-carrier-protein]:NADP+ oxidoreductase | NADP+ + (3R)-3-Hydroxypalmitoyl-(acyl-carrier protein) ⇌ NADPH + H+ + 3-Oxohexadecanoyl-(acp) | cytoplasm | - | COBRAProtein175 | -
R07762: 3oxoacyl-acp synthase (c18:0) | Malonyl-(acyl-carrier protein) + Hexadecanoyl-(acp) → CO2 + Acyl-carrier protein + 3-Oxostearoyl-(acp) | cytoplasm | - | COBRAProtein524 | -
R07763: 3oxoacyl-acp reductase (c18:0) | NADPH + H+ + 3-Oxostearoyl-(acp) ⇌ NADP+ + 3-Hydroxyoctadecanoyl-(acp) | cytoplasm | - | COBRAProtein175 | -
R07764: 3hydroxyacyl-acp dehydratase (c18:0) | 3-Hydroxyoctadecanoyl-(acp) ⇌ H2O + (2E)-Octadecenoyl-(acp) | cytoplasm | - | COBRAProtein455 | -
R07765: rxn07579 | NADH + H+ + (2E)-Octadecenoyl-(acp) ⇌ NAD+ + Octadecanoyl-(acyl-carrier protein) | cytoplasm | - | COBRAProtein115 | -
R03370: Steroyl desaturase | Oxygen + Reduced ferredoxin + Octadecanoyl-(acyl-carrier protein) → 2 H2O + Oxidized ferredoxin + Oleoyl-[acyl-carrier protein] | cytoplasm | - | COBRAProtein546 | -
Oleoyldesat: Oleoyl desaturase | Oxygen + Reduced ferredoxin + Oleoyl-[acyl-carrier protein] → 2 H2O + Oxidized ferredoxin + Linoleoyl-[acyl-carrier protein] | cytoplasm | - | COBRAProtein463 | -
R08163: fatty-acyl-ACP hydrolase | H2O + Octadecanoyl-(acyl-carrier protein) → Acyl-carrier protein + Octadecanoic_acid | cytoplasm | - | COBRAProtein156 | -
R04428: (3R)-3-Hydroxybutanoyl-[acyl-carrier-protein] hydro-lyase | (3R)-3-Hydroxybutanoyl-(acyl-carrier protein) ⇌ H2O + But-2-enoyl-(acyl-carrier protein) | cytoplasm | - | COBRAProtein455 | -
R04430: Butyryl-[acyl-carrier protein]:malonyl-CoA C-acyltransferase(decarboxylating, oxoacyl- and enoyl-reducing and thioester-hydrolysing) | NADP+ + Butyryl-(acp) ⇌ NADPH + H+ + But-2-enoyl-(acyl-carrier protein) | cytoplasm | - | COBRAProtein115 and COBRAProtein524 and COBRAProtein43 | -
R04535: (3R)-3-Hydroxybutanoyl-[acyl-carrier-protein] hydro-lyase | (3R)-3-Hydroxydecanoyl-(acyl-carrier protein) ⇌ H2O + trans-Dec-2-enoyl-(acp) | cytoplasm | - | COBRAProtein455 | -
R04962: Decanoyl-[acyl-carrier protein]:malonyl-CoA C-acyltransferase(decarboxylating, oxoacyl- and enoyl-reducing and thioester-hydrolysing) | NADP+ + Decanoyl-(acp) ⇌ NADPH + H+ + trans-Dec-2-enoyl-(acp) | cytoplasm | - | COBRAProtein115 | -
R04537: (3R)-3-Hydroxybutanoyl-[acyl-carrier-protein] hydro-lyase | (3R)-3-Hydroxyoctanoyl-(acyl-carrier protein) ⇌ H2O + trans-Oct-2-enoyl-(acp) | cytoplasm | - | COBRAProtein455 | -
R04959: Octanoyl-[acyl-carrier protein]:malonyl-CoA C-acyltransferase(decarboxylating, oxoacyl- and enoyl-reducing and thioester-hydrolysing) | NADP+ + Octanoyl-(acp) ⇌ NADPH + H+ + trans-Oct-2-enoyl-(acp) | cytoplasm | - | COBRAProtein115 | -
R04544: (3R)-3-hydroxypalmitoyl-[acyl-carrier-protein] hydro-lyase | (3R)-3-Hydroxypalmitoyl-(acyl-carrier protein) ⇌ H2O + trans-Hexadec-2-enoyl-(acp) | cytoplasm | - | COBRAProtein455 | -
R04970: Hexadecanoyl-[acyl-carrier protein:malonyl-CoA C-acyltransferase(decarboxylating, oxoacyl- and enoyl-reducing and thioester-hydrolysing) | NADP+ + Hexadecanoyl-(acp) ⇌ NADPH + H+ + trans-Hexadec-2-enoyl-(acp) | cytoplasm | - | COBRAProtein115 | -
R04568: (3R)-3-Hydroxypalmitoyl-[acyl-carrier-protein] hydro-lyase | (3R)-3-Hydroxytetradecanoyl-(acyl-carrier protein) ⇌ H2O + trans-Tetradec-2-enoyl-(acp) | cytoplasm | - | COBRAProtein455 | -
R04967: Tetradecanoyl-[acyl-carrier protein]:malonyl-CoA C-acyltransferase(decarboxylating, oxoacyl- and enoyl-reducing and thioester-hydrolysing) | NADP+ + Tetradecanoyl-(acp) ⇌ NADPH + H+ + trans-Tetradec-2-enoyl-(acp) | cytoplasm | - | COBRAProtein115 | -
R04725: Dodecanoyl-[acyl-carrier protein]: malonyl-CoA C-acyltransferase(decarboxylating, oxoacyl- and enoyl-reducing and thioester-hydrolysing) | NADP+ + Dodecanoyl-(acyl-carrier protein) ⇌ NADPH + H+ + trans-Dodec-2-enoyl-(acp) | cytoplasm | - | COBRAProtein115 | -
R04965: (3R)-3-Hydroxybutanoyl-[acyl-carrier-protein] hydro-lyase | (R)-3-Hydroxydodecanoyl-(acp) ⇌ H2O + trans-Dodec-2-enoyl-(acp) | cytoplasm | - | COBRAProtein455 | -
R04954: (3R)-3-Hydroxybutanoyl-[acyl-carrier-protein] hydro-lyase | (R)-3-Hydroxyhexanoyl-(acp) ⇌ H2O + trans-Hex-2-enoyl-(acp) | cytoplasm | - | COBRAProtein455 | -
R04956: Hexanoyl-[acyl-carrier protein]:oxoacyl- and enoyl-reducing and thioester-hydrolysing) | NADP+ + Hexanoyl-(acp) ⇌ NADPH + H+ + trans-Hex-2-enoyl-(acp) | cytoplasm | - | COBRAProtein115 | -
R08159: fatty-acyl-ACP hydrolase | H2O + Tetradecanoyl-(acp) → Acyl-carrier protein + Tetradecanoic acid | cytoplasm | - | COBRAProtein156 | -

Genes: COBRAProtein463, COBRAProtein43, COBRAProtein523, COBRAProtein44, COBRAProtein524, COBRAProtein455, COBRAProtein546, COBRAProtein115, COBRAProtein175, COBRAProtein156